Reactions with no subsystem in Lactobacillus iners (part 1 of 2)
Subsystem of Lactobacillus iners LEAF 2052A-d (Tjmoutinho/Lactobacillus), a genome-scale metabolic model of Lactobacillus iners. It holds 226 reactions and 151 genes.

- H2O + N-Acyl-L-aspartate ⇌ L-Aspartate + Carboxylic acid in the cytosol. N-Acyl-L-aspartate amidohydrolase (EC 3.5.1.15), encoded by 879302_._3_._peg_._273.
- H2O + gly-asp-L ⇌ Glycine + L-Aspartate in the cytosol. aminopeptidase (EC 3.4.13.18), encoded by 879302_._3_._peg_._1043 or 879302_._3_._peg_._1178.
- H2O + Gly-Phe ⇌ Glycine + L-Phenylalanine in the cytosol. Gly-Phe aminopeptidase (EC 3.4.11.2), encoded by 879302_._3_._peg_._1043 or 879302_._3_._peg_._1178.
- H2O + L-alanylglycine ⇌ Glycine + L-Alanine in the cytosol. aminopeptidase (EC 3.4.13.18), encoded by 879302_._3_._peg_._1043 or 879302_._3_._peg_._1178.
- H2O + Gly-Tyr ⇌ Glycine + L-Tyrosine in the cytosol. Gly-Try aminopeptidase (EC 3.4.11.2), encoded by 879302_._3_._peg_._1043 or 879302_._3_._peg_._1178.
- H2O + Gly-Gln ⇌ Glycine + L-Glutamine in the cytosol. aminopeptidase (EC 3.4.13.18), encoded by 879302_._3_._peg_._1043 or 879302_._3_._peg_._1178.
- H2O + Gly-Cys ⇌ Glycine + L-Cysteine in the cytosol. Gly-Cys aminopeptidase (EC 3.4.11.2), encoded by 879302_._3_._peg_._1043 or 879302_._3_._peg_._1178.
- H2O + gly-glu-L ⇌ L-Glutamate + Glycine in the cytosol. methionyl aminopeptidase, encoded by 879302_._3_._peg_._1043 or 879302_._3_._peg_._1178.
- ATP + L-Glutamate + 10-Formyltetrahydrofolate → ADP + Phosphate + H+ + 10-Formyl-THF-L-glutamate in the cytosol. 10-Formyltetrahydrofolate:L-glutamate ligase (ADP-forming) (EC 6.3.2.12, 6.3.2.17), encoded by (879302_._3_._peg_._1189 or 879302_._3_._peg_._57) and (879302_._3_._peg_._1189 or 879302_._3_._peg_._57).
- H2O + ala-L-glu-L ⇌ L-Glutamate + L-Alanine in the cytosol. methionyl aminopeptidase, encoded by 879302_._3_._peg_._1043 or 879302_._3_._peg_._1178.
- ATP + L-Glutamate + H+ ⇌ ADP + L-Glutamyl 1-phosphate in the cytosol. ATP:L-glutamate 1-phosphotransferase (EC 2.7.2.13), encoded by 879302_._3_._peg_._1142.
- 41.2914 ATP + 0.00793966 NAD + 0.00793966 NADP + 0.00793966 CoA + 0.00793966 FAD + 0.00793966 Pyridoxal phosphate + 0.00793966 S-Adenosyl-L-methionine + 0.261005 L-Glutamate + 0.00793966 Heme + 0.00793966 Mn2+ + 0.409331 Glycine + 0.00793966 Zn2+ + 0.267561 L-Alanine + 0.0424026 GTP + 0.323695 L-Lysine + 0.148326 L-Aspartate + 0.00793966 GSH + 0.00793966 Sulfate + 0.193398 L-Arginine + 0.0261242 CTP + 0.261005 L-Glutamine + 0.216753 L-Serine + 0.00793966 TPP + 0.00793966 Cu2+ + 0.113498 L-Methionine + 0.0282247 UTP + 0.00793966 Ca2+ + 0.0544956 L-Tryptophan + 0.176189 L-Phenylalanine + 41.257 H+ + 0.11104 L-Tyrosine + 0.056954 L-Cysteine + 0.00793966 Tetrahydrofolate + 0.00793966 Cl- + 0.34746 L-Leucine + 0.0180944 dATP + 0.00793966 Putrescine + 0.0819482 L-Histidine + 0.161028 L-Proline + 0.148326 L-Asparagine + 0.00793966 Co2+ + 0.307716 L-Valine + 0.186842 L-Threonine + 0.00793966 Calomide + 0.00793966 10-Formyltetrahydrofolate + 0.00793966 K+ + 0.00793966 Riboflavin + 0.00878379 dGTP + 0.00793966 Mg + 0.00793966 Spermidine + 0.270429 L-Isoleucine + 0.00793966 5-Methyltetrahydrofolate + 0.00878379 dCTP + 0.0180944 TTP + 0.00793966 Siroheme + 0.00180606 Bactoprenyl diphosphate + 0.00793966 Fe2+ + 0.00793966 fe3 + 0.00180606 tcam + 0.00793966 ACP + 0.00793966 2-Demethylmenaquinone 8 + 0.00793966 Menaquinone 8 + 0.00858713 phosphatidylethanolamine dioctadecanoyl + 0.00858713 Phosphatidylglycerol dioctadecanoyl + 0.00793966 Ubiquinone-8 + 0.00180606 Peptidoglycan polymer (n subunits) + 0.00180606 glycerol teichoic acid (n=45), linked, unsubstituted + 0.00180606 glycerol teichoic acid (n=45), linked, D-ala substituted + 0.00180606 glycerol teichoic acid (n=45), linked, glucose substituted + 0.00858713 Diisoheptadecanoylphosphatidylethanolamine + 0.00858713 Dianteisoheptadecanoylphosphatidylethanolamine + 0.00858713 Diisoheptadecanoylphosphatidylglycerol + 0.00858713 Dianteisoheptadecanoylphosphatidylglycerol + 0.00180606 Stearoyllipoteichoic acid (n=24), linked, unsubstituted + 0.00180606 Isoheptadecanoyllipoteichoic acid (n=24), linked, unsubstituted + 0.00180606 Anteisoheptadecanoyllipoteichoic acid (n=24), linked, unsubstituted + 0.00180606 Stearoyllipoteichoic acid (n=24), linked, glucose substituted + 0.00180606 Isoheptadecanoyllipoteichoic acid (n=24), linked, glucose substituted + 0.00180606 Anteisoheptadecanoyllipoteichoic acid (n=24), linked, glucose substituted + 0.00180606 Stearoyllipoteichoic acid (n=24), linked, N-acetyl-D-glucosamine + 0.00180606 Isoheptadecanoyllipoteichoic acid (n=24), linked, N-acetyl-D-glucosamine + 0.00180606 Anteisoheptadecanoyllipoteichoic acid (n=24), linked, N-acetyl-D-glucosamine + 0.00180606 Stearoyllipoteichoic acid (n=24), linked, D-alanine substituted + 0.00180606 Isoheptadecanoyllipoteichoic acid (n=24), linked, D-alanine substituted + 0.00180606 Anteisoheptadecanoyllipoteichoic acid (n=24), linked, D-alanine substituted + 0.00858713 Stearoylcardiolipin (B. subtilis) + 0.00858713 Isoheptadecanoylcardiolipin (B. subtilis) + 0.00858713 Anteisoheptadecanoylcardiolipin (B. subtilis) + Protein biosynthesis + DNA replication + RNA transcription → 45.354 H2O + 41.257 ADP + 41.2491 Phosphate + 0.184903 PPi + 0.00793966 Dimethylbenzimidazole + 0.00793966 Cobinamide + Biomass + 0.00793966 apo-ACP + 0.00722423 Peptidoglycan polymer (n-1 subunits) in the cytosol. GramPositiveBiomass auto biomass, no gene assigned.
- Undecaprenyl-diphospho-N-acetylmuramoyl--N-acetylglucosamine-L-ala-D-glu-meso-2-6-diaminopimeloyl-D-ala-D-ala + Peptidoglycan polymer (n-1 subunits) ⇌ Bactoprenyl diphosphate + Peptidoglycan polymer (n subunits) in the cytosol. Peptidoglycan subunit synthesis, encoded by 879302_._3_._peg_._431 or 879302_._3_._peg_._923.
- Prenol-45n teichoic acid-glucose substituted + Peptidoglycan polymer (n-1 subunits) → H+ + Undecaprenylphosphate + glycerol teichoic acid (n=45), linked, glucose substituted in the cytosol. Teichoic acid (glucose substituted) export (EC 3.6.3.40), no gene assigned.
- Prenol-45n teichoic acid-alanine substituted + Peptidoglycan polymer (n-1 subunits) → H+ + Undecaprenylphosphate + glycerol teichoic acid (n=45), linked, D-ala substituted in the cytosol. Teichoic acid (D-alanine substituted) export (EC 3.6.3.40), no gene assigned.
- Prenol-45n teichoic acid + Peptidoglycan polymer (n-1 subunits) → H+ + Undecaprenylphosphate + glycerol teichoic acid (n=45), linked, unsubstituted in the cytosol. Teichoic acid (unsubstituted) export (EC 3.6.3.40), no gene assigned.
- H2O + ala-L-Thr-L ⇌ L-Alanine + L-Threonine in the cytosol. methionyl aminopeptidase, encoded by 879302_._3_._peg_._1043 or 879302_._3_._peg_._1178.
- H2O + Ala-Gln ⇌ L-Alanine + L-Glutamine in the cytosol. aminopeptidase (EC 3.4.13.18), encoded by 879302_._3_._peg_._1043 or 879302_._3_._peg_._1178.
- H2O + ala-L-asp-L ⇌ L-Alanine + L-Aspartate in the cytosol. aminopeptidase (EC 3.4.13.18), encoded by 879302_._3_._peg_._1043 or 879302_._3_._peg_._1178.
- H2O + Ala-His ⇌ L-Alanine + L-Histidine in the cytosol. aminopeptidase (EC 3.4.13.18), encoded by 879302_._3_._peg_._1043 or 879302_._3_._peg_._1178.
- H2O + H+ + met-L-ala-L ⇌ L-Alanine + L-Methionine in the cytosol. methionyl aminopeptidase, encoded by 879302_._3_._peg_._1043 or 879302_._3_._peg_._1178.
- H2O + Gly-Met ⇌ Glycine + L-Methionine in the cytosol. aminopeptidase (EC 3.4.13.18), encoded by 879302_._3_._peg_._1043 or 879302_._3_._peg_._1178.
- H2O + Gly-Leu ⇌ Glycine + L-Leucine in the cytosol. Gly-Leu aminopeptidase (EC 3.4.11.2), encoded by 879302_._3_._peg_._1043 or 879302_._3_._peg_._1178.
- H2O + Glycodeoxycholate ⇌ Glycine + Deoxycholate in the cytosol. Glycodeoxycholate amidohydrolase (EC 3.5.1.24), encoded by 879302_._3_._peg_._218.
- H2O + gly-asn-L ⇌ Glycine + L-Asparagine in the cytosol. methionyl aminopeptidase, encoded by 879302_._3_._peg_._1043 or 879302_._3_._peg_._1178.
- H2O + Taurodeoxycholate ⇌ Taurine + Deoxycholate in the cytosol. Taurodeoxycholate amidohydrolase (EC 3.5.1.24), encoded by 879302_._3_._peg_._218.
- ATP + L-Tyrosine + L-Cysteine + 1-deoxy-D-xylulose5-phosphate → H2O + CO2 + PPi + AMP + L-Alanine + 2 H+ + 4-Methyl-5--2-phosphoethyl-thiazole + 4-Hydroxy-benzylalcohol in the cytosol. thiazole phosphate synthesis, encoded by 879302_._3_._peg_._1193.
- H2O + O-Acylcarnitine ⇌ Carboxylic acid + H+ + Carnitine in the cytosol. O-Acylcarnitine acylhydrolase (EC 3.1.1.28), encoded by 879302_._3_._peg_._1107.
- 24 CDPglycerol + Diglucosyl-1,2 diisohexadecanoylglycerol ⇌ 24 CMP + 24 H+ + Isohexadecanoyllipoteichoic acid (n=24), linked, unsubstituted in the cytosol. isohexadecanoyl-lipoteichoic acid synthesis (n=24), linked, unsubstituted (EC 2.7.8.12), encoded by 879302_._3_._peg_._228.
- 24 ATP + 24 D-Alanine + Isohexadecanoyllipoteichoic acid (n=24), linked, unsubstituted → 24 PPi + 24 AMP + 48 H+ + Isohexadecanoyllipoteichoic acid (n=24), linked, D-alanine substituted in the cytosol. isohexadecanoyl-lipoteichoic acid synthesis (n=24), unlinked, D-alanine substituted, encoded by 879302_._3_._peg_._343.
- 24 UDP-glucose + Isohexadecanoyllipoteichoic acid (n=24), linked, unsubstituted ⇌ 24 UDP + Isohexadecanoyllipoteichoic acid (n=24), linked, glucose substituted in the cytosol. isohexadecanoyl-lipoteichoic acid synthesis (n=24), linked, glucose substituted (EC 2.4.1.52), encoded by 879302_._3_._peg_._225.
- → DNA replication in the cytosol. DNA replication, encoded by 879302_._3_._peg_._1026 and 879302_._3_._peg_._1201 and 879302_._3_._peg_._217 and 879302_._3_._peg_._35 and 879302_._3_._peg_._364 and 879302_._3_._peg_._369 and 879302_._3_._peg_._702 and 879302_._3_._peg_._714 and 879302_._3_._peg_._721 and 879302_._3_._peg_._722 and 879302_._3_._peg_._728 and 879302_._3_._peg_._751 and 879302_._3_._peg_._86 and 879302_._3_._peg_._88 and 879302_._3_._peg_._89 and 879302_._3_._peg_._908 and 879302_._3_._peg_._909 and 879302_._3_._peg_._92 and 879302_._3_._peg_._93.
- ATP + H+ + ribose-5-phosphate ⇌ ADP + Ribose 1,5-bisphosphate in the cytosol. ATP:D-ribose-5-phosphate 1-phosphotransferase (EC 2.7.1.18), encoded by 879302_._3_._peg_._640.
- CTP + 1,2-diisohexadecanoyl-sn-glycerol 3-phosphate ⇌ PPi + H+ + CDP-1,2-diisohexadecanoylglycerol in the cytosol. isohexadecanoyl-phosphatidate cytidylyltransferase (EC 2.7.7.41), encoded by 879302_._3_._peg_._148.
- Glycerol-3-phosphate + CDP-1,2-diisohexadecanoylglycerol ⇌ CMP + Diisohexadecanoylphosphatidylglycerophosphate in the cytosol. isohexadecanoyl-CDPdiacylglycerol:sn-glycerol-3-phosphate 3-phosphatidyltransferase (EC 2.7.8.5), encoded by 879302_._3_._peg_._1116.
- CMP-N-acetylneuraminate + GT1a ⇌ CMP + H+ + GQ1 in the cytosol. rxn03463 (EC 2.4.99.8), encoded by 879302_._3_._peg_._1171.
- ATP + Nucleoside phosphate ⇌ ADP + NDP in the cytosol. ATP:nucleoside-phosphate phosphotransferase (EC 2.7.4.4), encoded by 879302_._3_._peg_._37.
- CTP + 1,2-ditetradec-7-enoyl-sn-glycerol 3-phosphate ⇌ PPi + H+ + CDP-1,2-ditetradec-7-enoylglycerol in the cytosol. CDP-diacylglycerol synthetase (n-C14:1) (EC 2.7.7.41), encoded by 879302_._3_._peg_._148.
- Glycerol-3-phosphate + CDP-1,2-ditetradec-7-enoylglycerol ⇌ CMP + Phosphatidylglycerophosphate ditetradec-7-enoyl in the cytosol. Phosphatidylglycerol synthase (n-C14:1) (EC 2.7.8.5), encoded by 879302_._3_._peg_._1116.
- H2O + Glycerophosphoglycerol ⇌ H+ + Glycerol-3-phosphate + Glycerol in the cytosol. Glycerophosphodiester phosphodiesterase (Glycerophosphoglycerol) (EC 3.1.4.46), encoded by 879302_._3_._peg_._510.
- Glycerol-3-phosphate + CDP-1,2-diisopentadecanoylglycerol ⇌ CMP + Diisopentadecanoylphosphatidylglycerophosphate in the cytosol. isopentadecanoyl-CDPdiacylglycerol:sn-glycerol-3-phosphate 3-phosphatidyltransferase (EC 2.7.8.5), encoded by 879302_._3_._peg_._1116.
- Glycerol-3-phosphate + CDP-1,2-dianteisopentadecanoylglycerol ⇌ CMP + Dianteisopentadecanoylphosphatidylglycerophosphate in the cytosol. anteisopentadecanoyl-CDPdiacylglycerol:sn-glycerol-3-phosphate 3-phosphatidyltransferase (EC 2.7.8.5), encoded by 879302_._3_._peg_._1116.
- Glycerol-3-phosphate + CDP-1,2-dihexadecanoylglycerol ⇌ CMP + Phosphatidylglycerophosphate dihexadecanoyl in the cytosol. Phosphatidylglycerol synthase (n-C16:0) (EC 2.7.8.5), encoded by 879302_._3_._peg_._1116.
- Glycerol-3-phosphate + CDP-1,2-dioctadec-11-enoylglycerol ⇌ CMP + Phosphatidylglycerophosphate dioctadec-11-enoyl in the cytosol. Phosphatidylglycerol synthase (n-C18:1) (EC 2.7.8.5), encoded by 879302_._3_._peg_._1116.
- Glycerol-3-phosphate + CDP-1,2-dioctadecanoylglycerol ⇌ CMP + Phosphatidylglycerophosphate dioctadecanoyl in the cytosol. Phosphatidylglycerol synthase (n-C18:0) (EC 2.7.8.5), encoded by 879302_._3_._peg_._1116.
- Glycerol-3-phosphate + CDP-1,2-dianteisoheptadecanoylglycerol ⇌ CMP + Dianteisoheptadecanoylphosphatidylglycerophosphate in the cytosol. anteisoheptadecanoyl-CDPdiacylglycerol:sn-glycerol-3-phosphate 3-phosphatidyltransferase (EC 2.7.8.5), encoded by 879302_._3_._peg_._1116.
- H2O + Dianteisoheptadecanoylphosphatidylglycerophosphate → Phosphate + H+ + Dianteisoheptadecanoylphosphatidylglycerol in the cytosol. anteisoheptadecanoyl-Phosphatidylglycerophosphate phosphohydrolase (EC 3.1.3.27), no gene assigned.
- 2 Dianteisoheptadecanoylphosphatidylglycerol → Glycerol + Anteisoheptadecanoylcardiolipin (B. subtilis) in the cytosol. anteisoheptadecanoyl-cardiolipin synthase, no gene assigned.
- Glycerol-3-phosphate + CDP-1,2-ditetradecanoylglycerol ⇌ CMP + Phosphatidylglycerophosphate ditetradecanoyl in the cytosol. Phosphatidylglycerol synthase (n-C14:0) (EC 2.7.8.5), encoded by 879302_._3_._peg_._1116.
- Glycerol-3-phosphate + CDP-1,2-diisoheptadecanoylglycerol ⇌ CMP + Diisoheptadecanoylphosphatidylglycerophosphate in the cytosol. isoheptadecanoyl-CDPdiacylglycerol:sn-glycerol-3-phosphate 3-phosphatidyltransferase (EC 2.7.8.5), encoded by 879302_._3_._peg_._1116.
- H2O + Diisoheptadecanoylphosphatidylglycerophosphate → Phosphate + H+ + Diisoheptadecanoylphosphatidylglycerol in the cytosol. isoheptadecanoyl-Phosphatidylglycerophosphate phosphohydrolase (EC 3.1.3.27), no gene assigned.
- 2 Diisoheptadecanoylphosphatidylglycerol → Glycerol + Isoheptadecanoylcardiolipin (B. subtilis) in the cytosol. isoheptadecanoyl-cardiolipin synthase, no gene assigned.
- Glycerol-3-phosphate + CDP-1,2-diisotetradecanoylglycerol ⇌ CMP + Diisotetradecanoylphosphatidylglycerophosphate in the cytosol. isotetradecanoyl-CDPdiacylglycerol:sn-glycerol-3-phosphate 3-phosphatidyltransferase (EC 2.7.8.5), encoded by 879302_._3_._peg_._1116.
- Glycerol-3-phosphate + CDP-1,2-didodecanoylglycerol ⇌ CMP + Phosphatidylglycerophosphate didodecanoyl in the cytosol. Phosphatidylglycerol synthase (n-C12:0) (EC 2.7.8.5), encoded by 879302_._3_._peg_._1116.
- Glycerol-3-phosphate + CDP-1,2-dihexadec-9-enoylglycerol ⇌ CMP + Phosphatidylglycerophosphate dihexadec-9-enoyl in the cytosol. Phosphatidylglycerol synthase (n-C16:1) (EC 2.7.8.5), encoded by 879302_._3_._peg_._1116.
- Glycerol-3-phosphate + fa12coa → CoA + 1-anteisoheptadecanoyl-sn-glycerol 3-phosphate in the cytosol. anteisoheptadecanoyl-glycerol-3-phosphate O-acyltransferase (EC 2.3.1.15), no gene assigned.
- fa12coa + 1-anteisoheptadecanoyl-sn-glycerol 3-phosphate → CoA + H+ + 1,2-dianteisoheptadecanoyl-sn-glycerol 3-phosphate in the cytosol. anteisoheptadecanoyl-1-acylglycerol-3-phosphate O-acyltransferase (EC 2.3.1.51), no gene assigned.
- CTP + 1,2-dianteisoheptadecanoyl-sn-glycerol 3-phosphate ⇌ PPi + H+ + CDP-1,2-dianteisoheptadecanoylglycerol in the cytosol. anteisoheptadecanoyl-phosphatidate cytidylyltransferase (EC 2.7.7.41), encoded by 879302_._3_._peg_._148.
- L-Serine + CDP-1,2-dianteisoheptadecanoylglycerol → CMP + 2 H+ + Dianteisoheptadecanoylphosphatidylserine in the cytosol. anteisoheptadecanoyl-CDPdiacylglycerol-serine O-phosphatidyltransferase (EC 2.7.8.8), no gene assigned.
- 2 H+ + Dianteisoheptadecanoylphosphatidylserine → CO2 + Dianteisoheptadecanoylphosphatidylethanolamine in the cytosol. anteisoheptadecanoyl-phosphatidylserine decarboxylase (EC 4.1.1.65), no gene assigned.
- ADP + 1,2-dianteisoheptadecanoyl-sn-glycerol 3-phosphate → ATP + 1,2-Dianteisoheptadecanoyl-sn-glycerol in the cytosol. anteisoheptadecanoyl-Diacylglycerol kinase (EC 2.7.1.107), no gene assigned.
- UDP-glucose + 1,2-Dianteisoheptadecanoyl-sn-glycerol → UDP + Monoglucosyl-1,2 dianteisoheptadecanoylglycerol in the cytosol. anteisoheptadecanoyl-UDP-glucosyltransferase (monoglucosyl), no gene assigned.
- UDP-glucose + Monoglucosyl-1,2 dianteisoheptadecanoylglycerol → UDP + Diglucosyl-1,2 dianteisoheptadecanoylglycerol in the cytosol. anteisoheptadecanoyl-UDP-glucosyltransferase (diglucosyl), no gene assigned.
- 24 CDPglycerol + Diglucosyl-1,2 dianteisoheptadecanoylglycerol ⇌ 24 CMP + 24 H+ + Anteisoheptadecanoyllipoteichoic acid (n=24), linked, unsubstituted in the cytosol. anteisoheptadecanoyl-lipoteichoic acid synthesis (n=24), linked, unsubstituted (EC 2.7.8.12), encoded by 879302_._3_._peg_._228.
- 24 UDP-glucose + Anteisoheptadecanoyllipoteichoic acid (n=24), linked, unsubstituted ⇌ 24 UDP + Anteisoheptadecanoyllipoteichoic acid (n=24), linked, glucose substituted in the cytosol. anteisoheptadecanoyl-lipoteichoic acid synthesis (n=24), linked, glucose substituted (EC 2.4.1.52), encoded by 879302_._3_._peg_._225.
- 24 ATP + 24 D-Alanine + Anteisoheptadecanoyllipoteichoic acid (n=24), linked, unsubstituted → 24 PPi + 24 AMP + 48 H+ + Anteisoheptadecanoyllipoteichoic acid (n=24), linked, D-alanine substituted in the cytosol. anteisoheptadecanoyl-lipoteichoic acid synthesis (n=24), unlinked, D-alanine substituted, encoded by 879302_._3_._peg_._343.
- 24 UDP-N-acetylglucosamine + Anteisoheptadecanoyllipoteichoic acid (n=24), linked, unsubstituted → 24 UDP + Anteisoheptadecanoyllipoteichoic acid (n=24), linked, N-acetyl-D-glucosamine in the cytosol. anteisoheptadecanoyl-lipoteichoic acid synthesis (n=24), linked, N-acetylglucosamine substituted (EC 2.7.8.-), no gene assigned.
- 2 H+ + Glycerol-3-phosphate + ocdca → H2O + 2-octadecanoyl-sn-glycerol 3-phosphate in the cytosol. Lysophospholipase L2 (2-acylglycerophosphotidate, n-C18:0) (EC 3.1.1.5), no gene assigned.
- H+ + ocdca + 2-octadecanoyl-sn-glycerol 3-phosphate → H2O + 1,2-dioctadecanoyl-sn-glycerol 3-phosphate in the cytosol. Phospholipase A1 (phosphatidate, n-C18:0) (periplasm) (EC 3.1.1.32), no gene assigned.
- CTP + 1,2-dioctadecanoyl-sn-glycerol 3-phosphate ⇌ PPi + H+ + CDP-1,2-dioctadecanoylglycerol in the cytosol. CDP-diacylglycerol synthetase (n-C18:0) (EC 2.7.7.41), encoded by 879302_._3_._peg_._148.
- ADP + 1,2-dioctadecanoyl-sn-glycerol 3-phosphate → ATP + 1,2-Diacyl-sn-glycerol dioctadecanoyl in the cytosol. diacylglycerol kinase (n-C18:0) (EC 2.7.1.107), no gene assigned.
- UDP-glucose + 1,2-Diacyl-sn-glycerol dioctadecanoyl → UDP + Monoglucosyl-1,2 distearoylglycerol in the cytosol. stearoyl-UDP-glucosyltransferase (monoglucosyl), no gene assigned.
- UDP-glucose + Monoglucosyl-1,2 distearoylglycerol → UDP + Diglucosyl-1,2 distearoylglycerol in the cytosol. stearoyl-UDP-glucosyltransferase (diglucosyl), no gene assigned.
- 24 CDPglycerol + Diglucosyl-1,2 distearoylglycerol ⇌ 24 CMP + 24 H+ + Stearoyllipoteichoic acid (n=24), linked, unsubstituted in the cytosol. stearoyl-lipoteichoic acid synthesis (n=24), linked, unsubstituted (EC 2.7.8.12), encoded by 879302_._3_._peg_._228.
- 24 UDP-glucose + Stearoyllipoteichoic acid (n=24), linked, unsubstituted ⇌ 24 UDP + Stearoyllipoteichoic acid (n=24), linked, glucose substituted in the cytosol. stearoyl-lipoteichoic acid synthesis (n=24), linked, glucose substituted (EC 2.4.1.52), encoded by 879302_._3_._peg_._225.
- 24 ATP + 24 D-Alanine + Stearoyllipoteichoic acid (n=24), linked, unsubstituted → 24 PPi + 24 AMP + 48 H+ + Stearoyllipoteichoic acid (n=24), linked, D-alanine substituted in the cytosol. stearoyl-lipoteichoic acid synthesis (n=24), unlinked, D-alanine substituted, encoded by 879302_._3_._peg_._343.
- 24 UDP-N-acetylglucosamine + Stearoyllipoteichoic acid (n=24), linked, unsubstituted → 24 UDP + Stearoyllipoteichoic acid (n=24), linked, N-acetyl-D-glucosamine in the cytosol. stearoyl-lipoteichoic acid synthesis (n=24), linked, N-acetylglucosamine substituted (EC 2.7.8.-), no gene assigned.
- Glycerol-3-phosphate + fa11coa → CoA + 1-isoheptadecanoyl-sn-glycerol 3-phosphate in the cytosol. isoheptadecanoyl-glycerol-3-phosphate O-acyltransferase (EC 2.3.1.15), no gene assigned.
- fa11coa + 1-isoheptadecanoyl-sn-glycerol 3-phosphate → CoA + H+ + 1,2-diisoheptadecanoyl-sn-glycerol 3-phosphate in the cytosol. isoheptadecanoyl-1-acylglycerol-3-phosphate O-acyltransferase (EC 2.3.1.51), no gene assigned.
- CTP + 1,2-diisoheptadecanoyl-sn-glycerol 3-phosphate ⇌ PPi + H+ + CDP-1,2-diisoheptadecanoylglycerol in the cytosol. isoheptadecanoyl-phosphatidate cytidylyltransferase (EC 2.7.7.41), encoded by 879302_._3_._peg_._148.
- L-Serine + CDP-1,2-diisoheptadecanoylglycerol → CMP + 2 H+ + Diisoheptadecanoylphosphatidylserine in the cytosol. isoheptadecanoyl-CDPdiacylglycerol-serine O-phosphatidyltransferase (EC 2.7.8.8), no gene assigned.
- 2 H+ + Diisoheptadecanoylphosphatidylserine → CO2 + Diisoheptadecanoylphosphatidylethanolamine in the cytosol. isoheptadecanoyl-phosphatidylserine decarboxylase (EC 4.1.1.65), no gene assigned.
- H2O + 1,2-diisoheptadecanoyl-sn-glycerol 3-phosphate → Phosphate + H+ + 1,2-Diisoheptadecanoyl-sn-glycerol in the cytosol. isoheptadecanoyl-phosphatidic acid phosphatase (EC 3.1.3.4), no gene assigned.
- UDP-glucose + 1,2-Diisoheptadecanoyl-sn-glycerol → UDP + Monoglucosyl-1,2 diisoheptadecanoylglycerol in the cytosol. isoheptadecanoyl-UDP-glucosyltransferase (monoglucosyl), no gene assigned.
- UDP-glucose + Monoglucosyl-1,2 diisoheptadecanoylglycerol → UDP + Diglucosyl-1,2 diisoheptadecanoylglycerol in the cytosol. isoheptadecanoyl-UDP-glucosyltransferase (diglucosyl), no gene assigned.
- 24 CDPglycerol + Diglucosyl-1,2 diisoheptadecanoylglycerol ⇌ 24 CMP + 24 H+ + Isoheptadecanoyllipoteichoic acid (n=24), linked, unsubstituted in the cytosol. isoheptadecanoyl-lipoteichoic acid synthesis (n=24), linked, unsubstituted (EC 2.7.8.12), encoded by 879302_._3_._peg_._228.
- 24 UDP-glucose + Isoheptadecanoyllipoteichoic acid (n=24), linked, unsubstituted ⇌ 24 UDP + Isoheptadecanoyllipoteichoic acid (n=24), linked, glucose substituted in the cytosol. isoheptadecanoyl-lipoteichoic acid synthesis (n=24), linked, glucose substituted (EC 2.4.1.52), encoded by 879302_._3_._peg_._225.
- 24 ATP + 24 D-Alanine + Isoheptadecanoyllipoteichoic acid (n=24), linked, unsubstituted → 24 PPi + 24 AMP + 48 H+ + Isoheptadecanoyllipoteichoic acid (n=24), linked, D-alanine substituted in the cytosol. isoheptadecanoyl-lipoteichoic acid synthesis (n=24), unlinked, D-alanine substituted, encoded by 879302_._3_._peg_._343.
- 24 UDP-N-acetylglucosamine + Isoheptadecanoyllipoteichoic acid (n=24), linked, unsubstituted → 24 UDP + Isoheptadecanoyllipoteichoic acid (n=24), linked, N-acetyl-D-glucosamine in the cytosol. isoheptadecanoyl-lipoteichoic acid synthesis (n=24), linked, N-acetylglucosamine substituted (EC 2.7.8.-), no gene assigned.
- CMP-N-acetylneuraminate + GD1a ⇌ CMP + H+ + GT1b in the cytosol. rxn03185 (EC 2.4.99.8), encoded by 879302_._3_._peg_._1171.
- ATP + Volemulose ⇌ ADP + Sedoheptulose 1-phosphate in the cytosol. ATP:sedoheptulose 1-phosphotransferase (EC 2.7.1.3), encoded by 879302_._3_._peg_._302.
- NADH + 2 H+ + Riboflavin ⇌ NAD + Reduced riboflavin in the cytosol. reduced-riboflavin:NAD+ oxidoreductase (EC 1.5.1.30, 1.5.1.41), encoded by 879302_._3_._peg_._1174.
- NAD + TTP ⇌ NADP + H+ + dTDP in the cytosol. NAD kinase (dTTP) (EC 2.7.1.23), encoded by 879302_._3_._peg_._1104.
- H2O + gly-pro-L → Glycine + L-Proline in the cytosol. methionyl aminopeptidase, encoded by 879302_._3_._peg_._1043 or 879302_._3_._peg_._1178.
- CTP + 1,2-diisotetradecanoyl-sn-glycerol 3-phosphate ⇌ PPi + H+ + CDP-1,2-diisotetradecanoylglycerol in the cytosol. isotetradecanoyl-phosphatidate cytidylyltransferase (EC 2.7.7.41), encoded by 879302_._3_._peg_._148.
- L-Lactate + Ubiquinone-8 → Pyruvate + Ubiquinol-8 in the cytosol. lactate oxidation (EC 1.1.2.3), encoded by 879302_._3_._peg_._1082 or 879302_._3_._peg_._232.
- H2O + H+ + Biuret ⇌ CO2 + NH3 + Urea in the cytosol. Biuret amidohydrolase (EC 3.5.1.84), encoded by 879302_._3_._peg_._760.
- ATP + NH3 + Undecaprenyl-diphospho-N-acetylmuramoyl-(N-acetylglucosamine)-L-alanyl-D-glutamyl-L-lysyl-D-alanyl-D-alanine → ADP + Phosphate + H+ + Undecaprenyl-diphospho-N-acetylmuramoyl-(N-acetylglucosamine)-L-alanyl-D-glutaminyl-L-lysyl-D-alanyl-D-alanine in the cytosol. Undecaprenyl-diphospho-N-acetylmuramoyl-(N-acetylglucosamine)- (EC 6.3.1.2), encoded by 879302_._3_._peg_._985.
- H+ + dATP + GMP ⇌ GDP + dADP in the cytosol. guanylate kinase (GMP:dATP), encoded by 879302_._3_._peg_._37.
- NAD + 5beta-Cholestane-3alpha,7alpha,26-triol ⇌ NADH + H+ + 3alpha,7alpha-Dihydroxy-5beta-cholestan-26-al in the cytosol. rxn03282 (EC 1.1.1.1), encoded by 879302_._3_._peg_._461.
- H2O + Brachiose → 2 D-Glucose in the cytosol. Isomaltose 6-alpha-D-glucanohydrolase (EC 3.2.1.10), encoded by 879302_._3_._peg_._251.
- H2O + Maltopentaose ⇌ D-Glucose + Maltotetraose in the cytosol. Maltodextrin glucosidase (maltopentaose), encoded by 879302_._3_._peg_._251.
- H2O + Maltohexaose ⇌ D-Glucose + Maltopentaose in the cytosol. Maltodextrin glucosidase (maltohexaose), encoded by 879302_._3_._peg_._251.
- H2O + Maltotetraose ⇌ D-Glucose + Amylotriose in the cytosol. Maltodextrin glucosidase (maltotetraose), encoded by 879302_._3_._peg_._251.
- D-Glucose ⇌ D-Fructose in the cytosol. D-glucose aldose-ketose-isomerase (EC 5.3.1.5), encoded by 879302_._3_._peg_._645.
- H2O + Maltoheptaose ⇌ D-Glucose + Maltohexaose in the cytosol. Maltodextrin glucosidase (maltoheptaose), encoded by 879302_._3_._peg_._251.
- → RNA transcription in the cytosol. RNA transcription, encoded by 879302_._3_._peg_._1067 and 879302_._3_._peg_._1068 and 879302_._3_._peg_._114 and 879302_._3_._peg_._115 and 879302_._3_._peg_._1202 and 879302_._3_._peg_._143 and 879302_._3_._peg_._791 and 879302_._3_._peg_._95 and 879302_._3_._peg_._953.
- CTP + 1,2-didodecanoyl-sn-glycerol 3-phosphate ⇌ PPi + H+ + CDP-1,2-didodecanoylglycerol in the cytosol. CDP-diacylglycerol synthetase (n-C12:0) (EC 2.7.7.41), encoded by 879302_._3_._peg_._148.